A KEGG organism pathway
Organism: Neorhizobium galegae bv. orientalis HAMBI 540 (Prokaryotes > Bacteria > Alphaproteobacteria > Neorhizobium) (part 1 of 9)
Derived from the reference map by orthology, which does not show that the pathway is active here.

Reaction sequence 1
1) Acetyl-[acyl-carrier protein] + Malonyl-[acyl-carrier protein] <=> Acetoacetyl-[acp]. Acetyl-[acyl-carrier protein] + Malonyl-[acyl-carrier protein] <=> Acetoacetyl-[acp] + CO2 + Acyl-carrier protein (R04355, EC 2.3.1.179, 2.3.1.41). Catalysed by 3-oxoacyl-[acyl-carrier-protein] synthase I: RG540_CH42010; 3-oxoacyl-[acyl-carrier-protein] synthase II: RG540_CH10470, RG540_CH20210, RG540_CH20220, RG540_CH22790.
2) Acetoacetyl-[acp] <=> (3R)-3-Hydroxybutanoyl-[acyl-carrier protein]. (3R)-3-Hydroxybutanoyl-[acyl-carrier protein] + NADP+ <=> Acetoacetyl-[acp] + NADPH + H+ (R04533, EC 1.1.1.100). Catalysed by 3-oxoacyl-[acyl-carrier protein] reductase: RG540_CH09160, RG540_CH10450, RG540_CH23170, RG540_CH31640, RG540_PA04380, RG540_PA07030, RG540_PA11320, RG540_PA12010, RG540_PA15890.
3) (3R)-3-Hydroxybutanoyl-[acyl-carrier protein] <=> But-2-enoyl-[acyl-carrier protein]. (3R)-3-Hydroxybutanoyl-[acyl-carrier protein] <=> But-2-enoyl-[acyl-carrier protein] + H2O (R04428, EC 4.2.1.59). Catalysed by 3-hydroxyacyl-[acyl-carrier protein] dehydratase / trans-2-decenoyl-[acyl-carrier protein] isomerase: RG540_CH42020; 3-hydroxyacyl-[acyl-carrier-protein] dehydratase: fabZ (RG540_CH15870), RG540_CH20230.
4) But-2-enoyl-[acyl-carrier protein] <=> Butyryl-[acp]. Butyryl-[acp] + NAD+ <=> But-2-enoyl-[acyl-carrier protein] + NADH + H+ (R04429, EC 1.3.1.9). Catalysed by enoyl-[acyl-carrier protein] reductase I: RG540_CH05510, RG540_CH42000. Alternatively: Butyryl-[acp] + NADP+ <=> But-2-enoyl-[acyl-carrier protein] + NADPH + H+ (R04430, EC 1.3.1.10). Catalysed by enoyl-[acyl-carrier protein] reductase I: RG540_CH05510, RG540_CH42000.
5) Butyryl-[acp] + Malonyl-[acyl-carrier protein] <=> 3-Oxohexanoyl-[acp]. Butyryl-[acp] + Malonyl-[acyl-carrier protein] <=> 3-Oxohexanoyl-[acp] + CO2 + Acyl-carrier protein (R04952, EC 2.3.1.179, 2.3.1.41). Catalysed by 3-oxoacyl-[acyl-carrier-protein] synthase I: RG540_CH42010; 3-oxoacyl-[acyl-carrier-protein] synthase II: RG540_CH10470, RG540_CH20210, RG540_CH20220, RG540_CH22790.
6) 3-Oxohexanoyl-[acp] <=> (3R)-3-Hydroxyhexanoyl-[acyl-carrier protein]. (3R)-3-Hydroxyhexanoyl-[acyl-carrier protein] + NADP+ <=> 3-Oxohexanoyl-[acp] + NADPH + H+ (R04953, EC 1.1.1.100). Catalysed by 3-oxoacyl-[acyl-carrier protein] reductase: RG540_CH09160, RG540_CH10450, RG540_CH23170, RG540_CH31640, RG540_PA04380, RG540_PA07030, RG540_PA11320, RG540_PA12010, RG540_PA15890.
7) (3R)-3-Hydroxyhexanoyl-[acyl-carrier protein] <=> trans-Hex-2-enoyl-[acp]. (3R)-3-Hydroxyhexanoyl-[acyl-carrier protein] <=> trans-Hex-2-enoyl-[acp] + H2O (R04954, EC 4.2.1.59). Catalysed by 3-hydroxyacyl-[acyl-carrier protein] dehydratase / trans-2-decenoyl-[acyl-carrier protein] isomerase: RG540_CH42020; 3-hydroxyacyl-[acyl-carrier-protein] dehydratase: fabZ, RG540_CH20230.
8) trans-Hex-2-enoyl-[acp] <=> Hexanoyl-[acp]. Hexanoyl-[acp] + NAD+ <=> trans-Hex-2-enoyl-[acp] + NADH + H+ (R04955, EC 1.3.1.9). Catalysed by enoyl-[acyl-carrier protein] reductase I: RG540_CH05510, RG540_CH42000. Alternatively: Hexanoyl-[acp] + NADP+ <=> trans-Hex-2-enoyl-[acp] + NADPH + H+ (R04956, EC 1.3.1.10). Catalysed by enoyl-[acyl-carrier protein] reductase I: RG540_CH05510, RG540_CH42000.
9) Hexanoyl-[acp] + Malonyl-[acyl-carrier protein] <=> 3-Oxooctanoyl-[acp]. Hexanoyl-[acp] + Malonyl-[acyl-carrier protein] <=> 3-Oxooctanoyl-[acp] + CO2 + Acyl-carrier protein (R04957, EC 2.3.1.179, 2.3.1.41). Catalysed by 3-oxoacyl-[acyl-carrier-protein] synthase I: RG540_CH42010; 3-oxoacyl-[acyl-carrier-protein] synthase II: RG540_CH10470, RG540_CH20210, RG540_CH20220, RG540_CH22790.
10) 3-Oxooctanoyl-[acp] <=> (3R)-3-Hydroxyoctanoyl-[acyl-carrier protein]. (3R)-3-Hydroxyoctanoyl-[acyl-carrier protein] + NADP+ <=> 3-Oxooctanoyl-[acp] + NADPH + H+ (R04536, EC 1.1.1.100). Catalysed by 3-oxoacyl-[acyl-carrier protein] reductase: RG540_CH09160, RG540_CH10450, RG540_CH23170, RG540_CH31640, RG540_PA04380, RG540_PA07030, RG540_PA11320, RG540_PA12010, RG540_PA15890.
11) (3R)-3-Hydroxyoctanoyl-[acyl-carrier protein] <=> trans-Oct-2-enoyl-[acp]. (3R)-3-Hydroxyoctanoyl-[acyl-carrier protein] <=> trans-Oct-2-enoyl-[acp] + H2O (R04537, EC 4.2.1.59). Catalysed by 3-hydroxyacyl-[acyl-carrier protein] dehydratase / trans-2-decenoyl-[acyl-carrier protein] isomerase: RG540_CH42020; 3-hydroxyacyl-[acyl-carrier-protein] dehydratase: fabZ, RG540_CH20230.
12) trans-Oct-2-enoyl-[acp] <=> Octanoyl-[acp]. Octanoyl-[acp] + NAD+ <=> trans-Oct-2-enoyl-[acp] + NADH + H+ (R04958, EC 1.3.1.9). Catalysed by enoyl-[acyl-carrier protein] reductase I: RG540_CH05510, RG540_CH42000. Alternatively: Octanoyl-[acp] + NADP+ <=> trans-Oct-2-enoyl-[acp] + NADPH + H+ (R04959, EC 1.3.1.10). Catalysed by enoyl-[acyl-carrier protein] reductase I: RG540_CH05510, RG540_CH42000.
13) Octanoyl-[acp] + Malonyl-[acyl-carrier protein] <=> 3-Oxodecanoyl-[acp]. Octanoyl-[acp] + Malonyl-[acyl-carrier protein] <=> 3-Oxodecanoyl-[acp] + CO2 + Acyl-carrier protein (R04960, EC 2.3.1.179, 2.3.1.41). Catalysed by 3-oxoacyl-[acyl-carrier-protein] synthase I: RG540_CH42010; 3-oxoacyl-[acyl-carrier-protein] synthase II: RG540_CH10470, RG540_CH20210, RG540_CH20220, RG540_CH22790.
14) 3-Oxodecanoyl-[acp] <=> (3R)-3-Hydroxydecanoyl-[acyl-carrier protein]. (3R)-3-Hydroxydecanoyl-[acyl-carrier protein] + NADP+ <=> 3-Oxodecanoyl-[acp] + NADPH (R04534, EC 1.1.1.100). Catalysed by 3-oxoacyl-[acyl-carrier protein] reductase: RG540_CH09160, RG540_CH10450, RG540_CH23170, RG540_CH31640, RG540_PA04380, RG540_PA07030, RG540_PA11320, RG540_PA12010, RG540_PA15890.
15) (3R)-3-Hydroxydecanoyl-[acyl-carrier protein] <=> trans-Dec-2-enoyl-[acp]. (3R)-3-Hydroxydecanoyl-[acyl-carrier protein] <=> trans-Dec-2-enoyl-[acp] + H2O (R04535, EC 4.2.1.59). Catalysed by 3-hydroxyacyl-[acyl-carrier protein] dehydratase / trans-2-decenoyl-[acyl-carrier protein] isomerase: RG540_CH42020; 3-hydroxyacyl-[acyl-carrier-protein] dehydratase: fabZ, RG540_CH20230.
16) trans-Dec-2-enoyl-[acp] <=> Decanoyl-[acp]. Decanoyl-[acp] + NAD+ <=> trans-Dec-2-enoyl-[acp] + NADH + H+ (R04961, EC 1.3.1.9). Catalysed by enoyl-[acyl-carrier protein] reductase I: RG540_CH05510, RG540_CH42000. Alternatively: Decanoyl-[acp] + NADP+ <=> trans-Dec-2-enoyl-[acp] + NADPH + H+ (R04962, EC 1.3.1.10). Catalysed by enoyl-[acyl-carrier protein] reductase I: RG540_CH05510, RG540_CH42000.
17) Decanoyl-[acp] + Malonyl-[acyl-carrier protein] <=> 3-Oxododecanoyl-[acp]. Decanoyl-[acp] + Malonyl-[acyl-carrier protein] <=> 3-Oxododecanoyl-[acp] + CO2 + Acyl-carrier protein (R04963, EC 2.3.1.179, 2.3.1.41). Catalysed by 3-oxoacyl-[acyl-carrier-protein] synthase I: RG540_CH42010; 3-oxoacyl-[acyl-carrier-protein] synthase II: RG540_CH10470, RG540_CH20210, RG540_CH20220, RG540_CH22790.
18) 3-Oxododecanoyl-[acp] <=> (3R)-3-Hydroxydodecanoyl-[acyl-carrier protein]. (3R)-3-Hydroxydodecanoyl-[acyl-carrier protein] + NADP+ <=> 3-Oxododecanoyl-[acp] + NADPH + H+ (R04964, EC 1.1.1.100). Catalysed by 3-oxoacyl-[acyl-carrier protein] reductase: RG540_CH09160, RG540_CH10450, RG540_CH23170, RG540_CH31640, RG540_PA04380, RG540_PA07030, RG540_PA11320, RG540_PA12010, RG540_PA15890.
19) (3R)-3-Hydroxydodecanoyl-[acyl-carrier protein] <=> trans-Dodec-2-enoyl-[acp]. (3R)-3-Hydroxydodecanoyl-[acyl-carrier protein] <=> trans-Dodec-2-enoyl-[acp] + H2O (R04965, EC 4.2.1.59). Catalysed by 3-hydroxyacyl-[acyl-carrier protein] dehydratase / trans-2-decenoyl-[acyl-carrier protein] isomerase: RG540_CH42020; 3-hydroxyacyl-[acyl-carrier-protein] dehydratase: fabZ, RG540_CH20230.
20) trans-Dodec-2-enoyl-[acp] <=> Dodecanoyl-[acyl-carrier protein]. Dodecanoyl-[acyl-carrier protein] + NAD+ <=> trans-Dodec-2-enoyl-[acp] + NADH + H+ (R04724, EC 1.3.1.9). Catalysed by enoyl-[acyl-carrier protein] reductase I: RG540_CH05510, RG540_CH42000. Alternatively: Dodecanoyl-[acyl-carrier protein] + NADP+ <=> trans-Dodec-2-enoyl-[acp] + NADPH + H+ (R04725, EC 1.3.1.10). Catalysed by enoyl-[acyl-carrier protein] reductase I: RG540_CH05510, RG540_CH42000.
21) Dodecanoyl-[acyl-carrier protein] + Malonyl-[acyl-carrier protein] <=> 3-Oxotetradecanoyl-[acp]. Dodecanoyl-[acyl-carrier protein] + Malonyl-[acyl-carrier protein] <=> 3-Oxotetradecanoyl-[acp] + CO2 + Acyl-carrier protein (R04726, EC 2.3.1.179, 2.3.1.41). Catalysed by 3-oxoacyl-[acyl-carrier-protein] synthase I: RG540_CH42010; 3-oxoacyl-[acyl-carrier-protein] synthase II: RG540_CH10470, RG540_CH20210, RG540_CH20220, RG540_CH22790.
22) 3-Oxotetradecanoyl-[acp] <=> (3R)-3-Hydroxytetradecanoyl-[acyl-carrier protein]. (3R)-3-Hydroxytetradecanoyl-[acyl-carrier protein] + NADP+ <=> 3-Oxotetradecanoyl-[acp] + NADPH + H+ (R04566, EC 1.1.1.100). Catalysed by 3-oxoacyl-[acyl-carrier protein] reductase: RG540_CH09160, RG540_CH10450, RG540_CH23170, RG540_CH31640, RG540_PA04380, RG540_PA07030, RG540_PA11320, RG540_PA12010, RG540_PA15890.
23) (3R)-3-Hydroxytetradecanoyl-[acyl-carrier protein] <=> trans-Tetradec-2-enoyl-[acp]. (3R)-3-Hydroxytetradecanoyl-[acyl-carrier protein] <=> trans-Tetradec-2-enoyl-[acp] + H2O (R04568, EC 4.2.1.59). Catalysed by 3-hydroxyacyl-[acyl-carrier protein] dehydratase / trans-2-decenoyl-[acyl-carrier protein] isomerase: RG540_CH42020; 3-hydroxyacyl-[acyl-carrier-protein] dehydratase: fabZ, RG540_CH20230.
24) trans-Tetradec-2-enoyl-[acp] <=> Tetradecanoyl-[acp]. Tetradecanoyl-[acp] + NAD+ <=> trans-Tetradec-2-enoyl-[acp] + NADH + H+ (R04966, EC 1.3.1.9). Catalysed by enoyl-[acyl-carrier protein] reductase I: RG540_CH05510, RG540_CH42000. Alternatively: Tetradecanoyl-[acp] + NADP+ <=> trans-Tetradec-2-enoyl-[acp] + NADPH + H+ (R04967, EC 1.3.1.10). Catalysed by enoyl-[acyl-carrier protein] reductase I: RG540_CH05510, RG540_CH42000.
25) Tetradecanoyl-[acp] + Malonyl-[acyl-carrier protein] <=> 3-Oxohexadecanoyl-[acp]. Tetradecanoyl-[acp] + Malonyl-[acyl-carrier protein] <=> 3-Oxohexadecanoyl-[acp] + CO2 + Acyl-carrier protein (R04968, EC 2.3.1.179, 2.3.1.41). Catalysed by 3-oxoacyl-[acyl-carrier-protein] synthase I: RG540_CH42010; 3-oxoacyl-[acyl-carrier-protein] synthase II: RG540_CH10470, RG540_CH20210, RG540_CH20220, RG540_CH22790.
26) 3-Oxohexadecanoyl-[acp] <=> (3R)-3-Hydroxypalmitoyl-[acyl-carrier protein]. (3R)-3-Hydroxypalmitoyl-[acyl-carrier protein] + NADP+ <=> 3-Oxohexadecanoyl-[acp] + NADPH + H+ (R04543, EC 1.1.1.100). Catalysed by 3-oxoacyl-[acyl-carrier protein] reductase: RG540_CH09160, RG540_CH10450, RG540_CH23170, RG540_CH31640, RG540_PA04380, RG540_PA07030, RG540_PA11320, RG540_PA12010, RG540_PA15890.
27) (3R)-3-Hydroxypalmitoyl-[acyl-carrier protein] <=> trans-Hexadec-2-enoyl-[acp]. (3R)-3-Hydroxypalmitoyl-[acyl-carrier protein] <=> trans-Hexadec-2-enoyl-[acp] + H2O (R04544, EC 4.2.1.59). Catalysed by 3-hydroxyacyl-[acyl-carrier protein] dehydratase / trans-2-decenoyl-[acyl-carrier protein] isomerase: RG540_CH42020; 3-hydroxyacyl-[acyl-carrier-protein] dehydratase: fabZ, RG540_CH20230.
28) trans-Hexadec-2-enoyl-[acp] <=> Hexadecanoyl-[acp]. Hexadecanoyl-[acp] + NAD+ <=> trans-Hexadec-2-enoyl-[acp] + NADH + H+ (R04969, EC 1.3.1.9). Catalysed by enoyl-[acyl-carrier protein] reductase I: RG540_CH05510, RG540_CH42000. Alternatively: Hexadecanoyl-[acp] + NADP+ <=> trans-Hexadec-2-enoyl-[acp] + NADPH + H+ (R04970, EC 1.3.1.10). Catalysed by enoyl-[acyl-carrier protein] reductase I: RG540_CH05510, RG540_CH42000.

Reaction sequence 2 (genes listed for only part of it)
1) GTP <=> Formamidopyrimidine nucleoside triphosphate. GTP + H2O <=> Formamidopyrimidine nucleoside triphosphate (R00428, EC 3.5.4.16). Catalysed by GTP cyclohydrolase IA: RG540_CH18680.
2) Formamidopyrimidine nucleoside triphosphate <=> 2,5-Diaminopyrimidine nucleoside triphosphate. Formamidopyrimidine nucleoside triphosphate + H2O <=> 2,5-Diaminopyrimidine nucleoside triphosphate + Formate (R05046, EC 3.5.4.16). Catalysed by GTP cyclohydrolase IA: RG540_CH18680.
3) 2,5-Diaminopyrimidine nucleoside triphosphate <=> 2,5-Diamino-6-(5'-triphosphoryl-3',4'-trihydroxy-2'-oxopentyl)-amino-4-oxopyrimidine (R05048, EC 3.5.4.16). Catalysed by GTP cyclohydrolase IA: RG540_CH18680.
4) 2,5-Diamino-6-(5'-triphosphoryl-3',4'-trihydroxy-2'-oxopentyl)-amino-4-oxopyrimidine <=> 7,8-Dihydroneopterin 3'-triphosphate. 7,8-Dihydroneopterin 3'-triphosphate + H2O <=> 2,5-Diamino-6-(5'-triphosphoryl-3',4'-trihydroxy-2'-oxopentyl)-amino-4-oxopyrimidine (R04639, EC 3.5.4.16). Catalysed by GTP cyclohydrolase IA: RG540_CH18680.
5) 7,8-Dihydroneopterin 3'-triphosphate <=> Dihydroneopterin phosphate. Reaction R04638. No gene is listed for this step.
6) Dihydroneopterin phosphate <=> 7,8-Dihydroneopterin. Reaction R04621. No gene is listed for this step.
- Alternative to steps 5-6: 7,8-Dihydroneopterin 3'-triphosphate <=> 7,8-Dihydroneopterin. 7,8-Dihydroneopterin 3'-triphosphate + 3 H2O <=> 7,8-Dihydroneopterin + 3 Orthophosphate (R04620, EC 3.1.3.1). Catalysed by alkaline phosphatase: RG540_CH42580; alkaline phosphatase D: RG540_CH41630, RG540_PA16420.
7) 7,8-Dihydroneopterin <=> 6-(Hydroxymethyl)-7,8-dihydropterin. 7,8-Dihydroneopterin <=> Glycolaldehyde + 6-(Hydroxymethyl)-7,8-dihydropterin (R03504, EC 4.1.2.25). Catalysed by 7,8-dihydroneopterin aldolase/epimerase/oxygenase: RG540_CH17160.
8) 6-(Hydroxymethyl)-7,8-dihydropterin <=> 6-Hydroxymethyl-7,8-dihydropterin diphosphate. ATP + 6-(Hydroxymethyl)-7,8-dihydropterin <=> AMP + 6-Hydroxymethyl-7,8-dihydropterin diphosphate (R03503, EC 2.7.6.3). Catalysed by 2-amino-4-hydroxy-6-hydroxymethyldihydropteridine diphosphokinase: RG540_CH17170.
9) From the product of step 7: 6-(Hydroxymethyl)-7,8-dihydropterin <=> Dihydropteroate. 6-(Hydroxymethyl)-7,8-dihydropterin + 4-Aminobenzoate <=> Dihydropteroate + H2O (R03066, EC 2.5.1.15). Catalysed by dihydropteroate synthase: RG540_CH17150.
10) From the product of step 8: 6-Hydroxymethyl-7,8-dihydropterin diphosphate <=> Dihydropteroate. 6-Hydroxymethyl-7,8-dihydropterin diphosphate + 4-Aminobenzoate <=> Diphosphate + Dihydropteroate (R03067, EC 2.5.1.15). Catalysed by dihydropteroate synthase: RG540_CH17150.
11) Dihydropteroate <=> Dihydrofolate. ATP + Dihydropteroate + L-Glutamate <=> ADP + Orthophosphate + Dihydrofolate (R02237, EC 6.3.2.12, 6.3.2.17). Catalysed by dihydrofolate synthase / folylpolyglutamate synthase: folC (RG540_CH40630).
12) Dihydrofolate <=> Tetrahydrofolate. Tetrahydrofolate + NAD+ <=> Dihydrofolate + NADH + H+ (R00936, EC 1.5.1.3). Catalysed by dihydrofolate reductase: RG540_CH21310. Alternatively: Tetrahydrofolate + NADP+ <=> Dihydrofolate + NADPH + H+ (R00939, EC 1.5.1.3). Catalysed by dihydrofolate reductase: RG540_CH21310.

Reaction sequence 3
1) beta-D-Glucose 6-phosphate <=> D-Glucono-1,5-lactone 6-phosphate. beta-D-Glucose 6-phosphate + NADP+ <=> D-Glucono-1,5-lactone 6-phosphate + NADPH + H+ (R02736, EC 1.1.1.363, 1.1.1.49). Catalysed by glucose-6-phosphate 1-dehydrogenase: RG540_CH02220. Alternatively: beta-D-Glucose 6-phosphate + NAD+ <=> D-Glucono-1,5-lactone 6-phosphate + NADH + H+ (R10907, EC 1.1.1.363). Catalysed by glucose-6-phosphate 1-dehydrogenase: RG540_CH02220.
2) D-Glucono-1,5-lactone 6-phosphate <=> 6-Phospho-D-gluconate. D-Glucono-1,5-lactone 6-phosphate + H2O <=> 6-Phospho-D-gluconate (R02035, EC 3.1.1.31). Catalysed by 6-phosphogluconolactonase: RG540_CH02210.
3) 6-Phospho-D-gluconate <=> D-Ribulose 5-phosphate. 6-Phospho-D-gluconate + NADP+ <=> D-Ribulose 5-phosphate + CO2 + NADPH + H+ (R01528, EC 1.1.1.44). Catalysed by 6-phosphogluconate dehydrogenase: RG540_CH20140. Alternatively: 6-Phospho-D-gluconate + NAD+ <=> D-Ribulose 5-phosphate + CO2 + NADH + H+ (R10221, EC 1.1.1.343). Catalysed by 6-phosphogluconate dehydrogenase: RG540_CH20140.
4) D-Ribulose 5-phosphate <=> D-Xylulose 5-phosphate (R01529, EC 5.1.3.1). Catalysed by ribulose-phosphate 3-epimerase: RG540_CH17460.
5) From the product of step 3: D-Ribulose 5-phosphate <=> D-Ribose 5-phosphate. D-Ribose 5-phosphate <=> D-Ribulose 5-phosphate (R01056, EC 5.3.1.6). Catalysed by ribose 5-phosphate isomerase A: RG540_CH16910.
6) D-Ribose 5-phosphate + D-Xylulose 5-phosphate <=> Sedoheptulose 7-phosphate + D-Glyceraldehyde 3-phosphate. Sedoheptulose 7-phosphate + D-Glyceraldehyde 3-phosphate <=> D-Ribose 5-phosphate + D-Xylulose 5-phosphate (R01641, EC 2.2.1.1). Catalysed by transketolase: RG540_CH30230, RG540_PA04070, RG540_PA04080.
7) Sedoheptulose 7-phosphate + D-Glyceraldehyde 3-phosphate <=> D-Erythrose 4-phosphate + D-Fructose 6-phosphate (R08575, EC 2.2.1.2). Catalysed by transaldolase: RG540_CH32210.
8) D-Erythrose 4-phosphate + D-Xylulose 5-phosphate <=> D-Fructose 6-phosphate + D-Glyceraldehyde 3-phosphate. D-Fructose 6-phosphate + D-Glyceraldehyde 3-phosphate <=> D-Erythrose 4-phosphate + D-Xylulose 5-phosphate (R01067, EC 2.2.1.1). Catalysed by transketolase: RG540_CH30230, RG540_PA04070, RG540_PA04080.
9) D-Fructose 6-phosphate <=> alpha-D-Glucose 6-phosphate. alpha-D-Glucose 6-phosphate <=> D-Fructose 6-phosphate (R13199, EC 5.3.1.9). Catalysed by glucose-6-phosphate isomerase: RG540_CH00850.
10) alpha-D-Glucose 6-phosphate <=> beta-D-Glucose 6-phosphate (R02739, EC 5.3.1.9). Catalysed by glucose-6-phosphate isomerase: RG540_CH00850.

Reaction sequence 4
1) Acetyl-CoA + Oxaloacetate <=> Citrate. Citrate + CoA <=> Acetyl-CoA + H2O + Oxaloacetate (R00351, EC 2.3.3.1). Catalysed by citrate synthase: RG540_CH15910, RG540_CH18490, citA (RG540_CH18500).
2) Citrate <=> Isocitrate. Citrate <=> cis-Aconitate + H2O (R01325, EC 4.2.1.3). Catalysed by aconitate hydratase: RG540_CH37230. Then: Isocitrate <=> cis-Aconitate + H2O (R01900, EC 4.2.1.3). Catalysed by aconitate hydratase: RG540_CH37230. Alternatively: Citrate <=> Isocitrate (R01324, EC 4.2.1.3). Catalysed by aconitate hydratase: RG540_CH37230.
3) Isocitrate <=> 2-Oxoglutarate. Isocitrate + NADP+ <=> Oxalosuccinate + NADPH + H+ (R01899, EC 1.1.1.42). Catalysed by isocitrate dehydrogenase: RG540_CH15110. Then: Oxalosuccinate <=> 2-Oxoglutarate + CO2 (R00268, EC 1.1.1.42). Catalysed by isocitrate dehydrogenase: RG540_CH15110. Alternatively: Isocitrate + NADP+ <=> 2-Oxoglutarate + CO2 + NADPH + H+ (R00267, EC 1.1.1.42). Catalysed by isocitrate dehydrogenase: RG540_CH15110.
4) 2-Oxoglutarate + Enzyme N6-(lipoyl)lysine => [Dihydrolipoyllysine-residue succinyltransferase] S-succinyldihydrolipoyllysine. 2-Oxoglutarate + Thiamin diphosphate <=> 3-Carboxy-1-hydroxypropyl-ThPP + CO2 (R00621, EC 1.2.4.2). Catalysed by 2-oxoglutarate dehydrogenase E1 component: RG540_CH36700. Then: 3-Carboxy-1-hydroxypropyl-ThPP + Enzyme N6-(lipoyl)lysine <=> [Dihydrolipoyllysine-residue succinyltransferase] S-succinyldihydrolipoyllysine + Thiamin diphosphate (R03316, EC 1.2.4.2). Catalysed by 2-oxoglutarate dehydrogenase E1 component: RG540_CH36700. Alternatively: 2-Oxoglutarate + Enzyme N6-(lipoyl)lysine <=> [Dihydrolipoyllysine-residue succinyltransferase] S-succinyldihydrolipoyllysine + CO2 (R01700, EC 1.2.4.2). Catalysed by 2-oxoglutarate dehydrogenase E1 component: RG540_CH36700.
5) [Dihydrolipoyllysine-residue succinyltransferase] S-succinyldihydrolipoyllysine => Succinyl-CoA + Enzyme N6-(dihydrolipoyl)lysine. Succinyl-CoA + Enzyme N6-(dihydrolipoyl)lysine <=> CoA + [Dihydrolipoyllysine-residue succinyltransferase] S-succinyldihydrolipoyllysine (R02570, EC 2.3.1.61). Catalysed by 2-oxoglutarate dehydrogenase E2 component (dihydrolipoamide succinyltransferase): RG540_CH36690.
6) Enzyme N6-(dihydrolipoyl)lysine <=> Enzyme N6-(lipoyl)lysine. Enzyme N6-(dihydrolipoyl)lysine + NAD+ <=> Enzyme N6-(lipoyl)lysine + NADH + H+ (R07618, EC 1.8.1.4). Catalysed by dihydrolipoyl dehydrogenase: RG540_CH16020, RG540_CH28870, RG540_CH36650.
7) Succinyl-CoA <=> Succinate. ATP + Succinate + CoA <=> ADP + Orthophosphate + Succinyl-CoA (R00405, EC 6.2.1.5). Catalysed by succinyl-CoA synthetase alpha subunit: RG540_CH36710; succinyl-CoA synthetase beta subunit: betA (RG540_CH36720).
8) Succinate <=> Fumarate. Quinone + Succinate <=> Hydroquinone + Fumarate (R02164, EC 1.3.5.1). Catalysed by succinate dehydrogenase flavoprotein subunit: RG540_CH36780; succinate dehydrogenase iron-sulfur subunit: RG540_CH36760; succinate dehydrogenase cytochrome b subunit: RG540_CH36800; succinate dehydrogenase membrane anchor subunit: RG540_CH36790.
9) Fumarate <=> (S)-Malate. (S)-Malate <=> Fumarate + H2O (R01082, EC 4.2.1.2). Catalysed by fumarate hydratase, class II: RG540_CH16880.
10) (S)-Malate <=> Oxaloacetate. (S)-Malate + NAD+ <=> Oxaloacetate + NADH + H+ (R00342, EC 1.1.1.37). Catalysed by malate dehydrogenase: RG540_CH36730.

Reaction sequence 5
1) Pyruvate <=> (S)-2-Acetolactate. (S)-2-Acetolactate + CO2 <=> 2 Pyruvate (R00226, EC 2.2.1.6). Catalysed by acetolactate synthase I/II/III large subunit: RG540_CH21220, RG540_CH22140, ilvX (RG540_CH34860), RG540_PA01010, RG540_PA01880; acetolactate synthase I/III small subunit: RG540_CH21210.
2) (S)-2-Acetolactate <=> 3-Hydroxy-3-methyl-2-oxobutanoic acid (R05071, EC 1.1.1.86). Catalysed by ketol-acid reductoisomerase: RG540_CH20990.
3) 3-Hydroxy-3-methyl-2-oxobutanoic acid => (R)-2,3-Dihydroxy-3-methylbutanoate. (R)-2,3-Dihydroxy-3-methylbutanoate + NADP+ <=> 3-Hydroxy-3-methyl-2-oxobutanoic acid + NADPH + H+ (R04440, EC 1.1.1.86). Catalysed by ketol-acid reductoisomerase: RG540_CH20990.
- Alternative to steps 2-3: (S)-2-Acetolactate => (R)-2,3-Dihydroxy-3-methylbutanoate. (R)-2,3-Dihydroxy-3-methylbutanoate + NADP+ <=> (S)-2-Acetolactate + NADPH + H+ (R04439, EC 1.1.1.86). Catalysed by ketol-acid reductoisomerase: RG540_CH20990.
4) (R)-2,3-Dihydroxy-3-methylbutanoate <=> 3-Methyl-2-oxobutanoic acid. (R)-2,3-Dihydroxy-3-methylbutanoate <=> 3-Methyl-2-oxobutanoic acid + H2O (R04441, EC 4.2.1.9). Catalysed by dihydroxy-acid dehydratase: RG540_CH13350.
5) 3-Methyl-2-oxobutanoic acid <=> L-Valine. L-Valine + 2-Oxoglutarate <=> 3-Methyl-2-oxobutanoic acid + L-Glutamate (R01214, EC 2.6.1.42). Catalysed by branched-chain amino acid aminotransferase: RG540_CH07590.
6) New starting compound: 2-Oxobutanoate <=> (S)-2-Aceto-2-hydroxybutanoate. Pyruvate + 2-Oxobutanoate <=> (S)-2-Aceto-2-hydroxybutanoate + CO2 (R08648, EC 2.2.1.6). Catalysed by acetolactate synthase I/II/III large subunit: RG540_CH21220, RG540_CH22140, ilvX, RG540_PA01010, RG540_PA01880; acetolactate synthase I/III small subunit: RG540_CH21210.
7) (S)-2-Aceto-2-hydroxybutanoate <=> (R)-3-Hydroxy-3-methyl-2-oxopentanoate (R05069, EC 1.1.1.86). Catalysed by ketol-acid reductoisomerase: RG540_CH20990.
8) (R)-3-Hydroxy-3-methyl-2-oxopentanoate => (R)-2,3-Dihydroxy-3-methylpentanoate. (R)-2,3-Dihydroxy-3-methylpentanoate + NADP+ <=> (R)-3-Hydroxy-3-methyl-2-oxopentanoate + NADPH + H+ (R05068, EC 1.1.1.86). Catalysed by ketol-acid reductoisomerase: RG540_CH20990.
9) (R)-2,3-Dihydroxy-3-methylpentanoate <=> (S)-3-Methyl-2-oxopentanoic acid. (R)-2,3-Dihydroxy-3-methylpentanoate <=> (S)-3-Methyl-2-oxopentanoic acid + H2O (R05070, EC 4.2.1.9). Catalysed by dihydroxy-acid dehydratase: RG540_CH13350.
10) (S)-3-Methyl-2-oxopentanoic acid <=> L-Isoleucine. L-Isoleucine + 2-Oxoglutarate <=> (S)-3-Methyl-2-oxopentanoic acid + L-Glutamate (R02199, EC 2.6.1.42). Catalysed by branched-chain amino acid aminotransferase: RG540_CH07590.

Reaction sequence 6
1) 5-Phospho-alpha-D-ribose 1-diphosphate + L-Glutamine <=> 5-Phosphoribosylamine. 5-Phosphoribosylamine + Diphosphate + L-Glutamate <=> L-Glutamine + 5-Phospho-alpha-D-ribose 1-diphosphate + H2O (R01072, EC 2.4.2.14). Catalysed by amidophosphoribosyltransferase: RG540_CH10310.
2) 5-Phosphoribosylamine <=> 5'-Phosphoribosylglycinamide. ATP + 5-Phosphoribosylamine + Glycine <=> ADP + Orthophosphate + 5'-Phosphoribosylglycinamide (R04144, EC 6.3.4.13). Catalysed by phosphoribosylamine---glycine ligase: RG540_CH04850.
3) 5'-Phosphoribosylglycinamide <=> 5'-Phosphoribosyl-N-formylglycinamide. 10-Formyltetrahydrofolate + 5'-Phosphoribosylglycinamide <=> Tetrahydrofolate + 5'-Phosphoribosyl-N-formylglycinamide (R04325, EC 2.1.2.2). Catalysed by phosphoribosylglycinamide formyltransferase 1: RG540_CH10890.
4) 5'-Phosphoribosyl-N-formylglycinamide <=> 2-(Formamido)-N1-(5'-phosphoribosyl)acetamidine. ATP + 5'-Phosphoribosyl-N-formylglycinamide + L-Glutamine + H2O <=> ADP + Orthophosphate + 2-(Formamido)-N1-(5'-phosphoribosyl)acetamidine + L-Glutamate (R04463, EC 6.3.5.3). Catalysed by phosphoribosylformylglycinamidine synthase subunit PurS: RG540_CH17390; phosphoribosylformylglycinamidine synthase subunit PurQ / glutaminase: RG540_CH17360; phosphoribosylformylglycinamidine synthase subunit PurL: RG540_CH17330.
5) 2-(Formamido)-N1-(5'-phosphoribosyl)acetamidine <=> Aminoimidazole ribotide. ATP + 2-(Formamido)-N1-(5'-phosphoribosyl)acetamidine <=> ADP + Orthophosphate + Aminoimidazole ribotide (R04208, EC 6.3.3.1). Catalysed by phosphoribosylformylglycinamidine cyclo-ligase: RG540_CH10900.
6) Aminoimidazole ribotide <=> 5-Carboxyamino-1-(5-phospho-D-ribosyl)imidazole. ATP + Aminoimidazole ribotide + HCO3- <=> ADP + Orthophosphate + 5-Carboxyamino-1-(5-phospho-D-ribosyl)imidazole (R07404, EC 6.3.4.18). Catalysed by 5-(carboxyamino)imidazole ribonucleotide synthase: RG540_CH30520.
7) 5-Carboxyamino-1-(5-phospho-D-ribosyl)imidazole <=> 1-(5-Phospho-D-ribosyl)-5-amino-4-imidazolecarboxylate (R07405, EC 5.4.99.18). Catalysed by 5-(carboxyamino)imidazole ribonucleotide mutase: RG540_CH30510.
8) 1-(5-Phospho-D-ribosyl)-5-amino-4-imidazolecarboxylate <=> 1-(5'-Phosphoribosyl)-5-amino-4-(N-succinocarboxamide)-imidazole. ATP + 1-(5-Phospho-D-ribosyl)-5-amino-4-imidazolecarboxylate + L-Aspartate <=> ADP + Orthophosphate + 1-(5'-Phosphoribosyl)-5-amino-4-(N-succinocarboxamide)-imidazole (R04591, EC 6.3.2.6). Catalysed by phosphoribosylaminoimidazole-succinocarboxamide synthase: RG540_CH17400, RG540_CH39230.
9) 1-(5'-Phosphoribosyl)-5-amino-4-(N-succinocarboxamide)-imidazole <=> 1-(5'-Phosphoribosyl)-5-amino-4-imidazolecarboxamide. 1-(5'-Phosphoribosyl)-5-amino-4-(N-succinocarboxamide)-imidazole <=> Fumarate + 1-(5'-Phosphoribosyl)-5-amino-4-imidazolecarboxamide (R04559, EC 4.3.2.2). Catalysed by adenylosuccinate lyase: RG540_CH17440.
10) 1-(5'-Phosphoribosyl)-5-amino-4-imidazolecarboxamide <=> 1-(5'-Phosphoribosyl)-5-formamido-4-imidazolecarboxamide. 10-Formyltetrahydrofolate + 1-(5'-Phosphoribosyl)-5-amino-4-imidazolecarboxamide <=> Tetrahydrofolate + 1-(5'-Phosphoribosyl)-5-formamido-4-imidazolecarboxamide (R04560, EC 2.1.2.3). Catalysed by phosphoribosylaminoimidazolecarboxamide formyltransferase / IMP cyclohydrolase: RG540_CH40200.
11) 1-(5'-Phosphoribosyl)-5-formamido-4-imidazolecarboxamide <=> IMP. IMP + H2O <=> 1-(5'-Phosphoribosyl)-5-formamido-4-imidazolecarboxamide (R01127, EC 3.5.4.10). Catalysed by phosphoribosylaminoimidazolecarboxamide formyltransferase / IMP cyclohydrolase: RG540_CH40200.

Reaction sequence 7
1) 5-Phospho-alpha-D-ribose 1-diphosphate <=> 1-(5-Phospho-D-ribosyl)-ATP. 1-(5-Phospho-D-ribosyl)-ATP + Diphosphate <=> ATP + 5-Phospho-alpha-D-ribose 1-diphosphate (R01071, EC 2.4.2.17). Catalysed by ATP phosphoribosyltransferase: RG540_CH03390; ATP phosphoribosyltransferase regulatory subunit: RG540_CH03380.
2) 1-(5-Phospho-D-ribosyl)-ATP <=> Phosphoribosyl-AMP. 1-(5-Phospho-D-ribosyl)-ATP + H2O <=> Phosphoribosyl-AMP + Diphosphate (R04035, EC 3.6.1.31). Catalysed by phosphoribosyl-ATP pyrophosphohydrolase: RG540_CH40800.
3) Phosphoribosyl-AMP <=> 5-(5-Phospho-D-ribosylaminoformimino)-1-(5-phosphoribosyl)-imidazole-4-carboxamide. Phosphoribosyl-AMP + H2O <=> 5-(5-Phospho-D-ribosylaminoformimino)-1-(5-phosphoribosyl)-imidazole-4-carboxamide (R04037, EC 3.5.4.19). Catalysed by phosphoribosyl-AMP cyclohydrolase: RG540_CH18690.
4) 5-(5-Phospho-D-ribosylaminoformimino)-1-(5-phosphoribosyl)-imidazole-4-carboxamide <=> N-(5'-Phospho-D-1'-ribulosylformimino)-5-amino-1-(5''-phospho-D-ribosyl)-4-imidazolecarboxamide (R04640, EC 5.3.1.16). Catalysed by phosphoribosylformimino-5-aminoimidazole carboxamide ribotide isomerase: RG540_CH40820.
5) N-(5'-Phospho-D-1'-ribulosylformimino)-5-amino-1-(5''-phospho-D-ribosyl)-4-imidazolecarboxamide <=> D-erythro-1-(Imidazol-4-yl)glycerol 3-phosphate. N-(5'-Phospho-D-1'-ribulosylformimino)-5-amino-1-(5''-phospho-D-ribosyl)-4-imidazolecarboxamide + L-Glutamine <=> D-erythro-1-(Imidazol-4-yl)glycerol 3-phosphate + 1-(5'-Phosphoribosyl)-5-amino-4-imidazolecarboxamide + L-Glutamate (R04558, EC 4.3.2.10). Catalysed by imidazole glycerol-phosphate synthase subunit HisF: RG540_CH40810; imidazole glycerol-phosphate synthase subunit HisH: RG540_CH40830.
6) D-erythro-1-(Imidazol-4-yl)glycerol 3-phosphate <=> 3-(Imidazol-4-yl)-2-oxopropyl phosphate. D-erythro-1-(Imidazol-4-yl)glycerol 3-phosphate <=> 3-(Imidazol-4-yl)-2-oxopropyl phosphate + H2O (R03457, EC 4.2.1.19). Catalysed by imidazoleglycerol-phosphate dehydratase: RG540_CH40850.
7) 3-(Imidazol-4-yl)-2-oxopropyl phosphate <=> L-Histidinol phosphate. L-Histidinol phosphate + 2-Oxoglutarate <=> 3-(Imidazol-4-yl)-2-oxopropyl phosphate + L-Glutamate (R03243, EC 2.6.1.9). Catalysed by histidinol-phosphate aminotransferase: RG540_CH09450, RG540_CH36040, RG540_CH38100, RG540_PA07200.
8) L-Histidinol phosphate <=> L-Histidinol. L-Histidinol phosphate + H2O <=> L-Histidinol + Orthophosphate (R03013, EC 3.1.3.15). Catalysed by histidinol-phosphatase: RG540_CH30940.
9) L-Histidinol <=> L-Histidinal. L-Histidinol + NAD+ <=> L-Histidinal + NADH + H+ (R03012, EC 1.1.1.23). Catalysed by histidinol dehydrogenase: RG540_PA05410.
10) L-Histidinal <=> L-Histidine. L-Histidinal + H2O + NAD+ <=> L-Histidine + NADH + H+ (R01163, EC 1.1.1.23). Catalysed by histidinol dehydrogenase: RG540_PA05410.

Reaction sequence 8
1) L-Aspartate <=> 4-Phospho-L-aspartate. ATP + L-Aspartate <=> ADP + 4-Phospho-L-aspartate (R00480, EC 2.7.2.4). Catalysed by aspartate kinase: RG540_CH04170.
2) 4-Phospho-L-aspartate <=> L-Aspartate 4-semialdehyde. L-Aspartate 4-semialdehyde + Orthophosphate + NADP+ <=> 4-Phospho-L-aspartate + NADPH + H+ (R02291, EC 1.2.1.11). Catalysed by aspartate-semialdehyde dehydrogenase: RG540_CH40140.

This pathway is Metabolic pathways - Neorhizobium galegae bv. orientalis HAMBI 540.
KEGG pathway ngg01100
Class: Pathway map
